Purine metabolism in Desulfosporosinus acidiphilus SJ4
Subsystem of KBase model GCF_000255115.2, a genome-scale metabolic model of Desulfosporosinus acidiphilus SJ4. It holds 50 reactions and 50 genes.
The model file names no subsystems; reactions are grouped by the subsystem or pathway that their identifiers have in BiGG, VMH, KEGG or MetaCyc, so a group may be only a fragment of its pathway.

1. ATP:adenylylsulfate 3'-phosphotransferase, EC 2.7.1.25
   ATP + APS <=> ADP + 3-phosphoadenylylsulfate + H+  (cytosol)
   Genes: DESACI_RS20350 and DESACI_RS20985

2. ATP:AMP phosphotransferase, EC 2.7.4.3
   ATP + AMP + H+ <=> 2 ADP  (cytosol)
   Genes: DESACI_RS02495

3. 1-(5-Phospho-D-ribosyl)-5-amino-4-imidazolecarboxylate carboxy-lyase, EC 4.1.1.21
   H+ + 5'-Phosphoribosyl-4-carboxy-5-aminoimidazole => CO2 + AIR  (cytosol)
   Genes: DESACI_RS04205 or DESACI_RS04205

4. 2-(Formamido)-N1-(5-phosphoribosyl)acetamidine cyclo-ligase (ADP-forming), EC 6.3.3.1
   ATP + 5'-Phosphoribosylformylglycinamidine <=> ADP + Phosphate + H+ + AIR  (cytosol)
   Genes: DESACI_RS04225

5. 2'-Deoxyguanosine 5'-monophosphate phosphohydrolase, EC 3.1.3.5
   H2O + dGMP => Phosphate + Deoxyguanosine  (cytosol)
   Genes: DESACI_RS13740

6. dGTP triphosphohydrolase, EC 3.1.5.1
   H2O + dGTP <=> Deoxyguanosine + Triphosphate  (cytosol)
   Genes: DESACI_RS18950

7. Deoxyguanosine:orthophosphate ribosyltransferase, EC 2.4.2.1, 2.4.2.4
   Phosphate + Deoxyguanosine <=> Guanine + deoxyribose-1-phosphate  (cytosol)
   Genes: DESACI_RS11290 and DESACI_RS01010

8. guanosine:phosphate alpha-D-ribosyltransferase, EC 2.4.2.1, 2.4.2.15
   Phosphate + Guanosine <=> Guanine + Ribose 1-phosphate  (cytosol)
   Genes: DESACI_RS11290 and DESACI_RS01010

9. GMP:diphosphate 5-phospho-alpha-D-ribosyltransferase, EC 2.4.2.22, 2.4.2.7, 2.4.2.8
   PRPP + Guanine => PPi + H+ + GMP  (cytosol)
   Genes: DESACI_RS04175

10. Guanosine 5'-monophosphate phosphohydrolase, EC 3.1.3.5
   H2O + GMP => Phosphate + Guanosine  (cytosol)
   Genes: DESACI_RS13740

11. ATP:GMP phosphotransferase, EC 2.7.4.8
   ATP + H+ + GMP <=> ADP + GDP  (cytosol)
   Genes: DESACI_RS17650

12. inosine:phosphate alpha-D-ribosyltransferase, EC 2.4.2.1, 2.4.2.15
   Phosphate + Inosine <=> HYXN + Ribose 1-phosphate  (cytosol)
   Genes: DESACI_RS11290 and DESACI_RS01010

13. IMP:diphosphate phospho-D-ribosyltransferase, EC 2.4.2.8
   PRPP + HYXN => PPi + H+ + IMP  (cytosol)
   Genes: DESACI_RS04175

14. IMP:L-aspartate ligase (GDP-forming), EC 6.3.4.4
   GTP + L-Aspartate + IMP => Phosphate + GDP + 2 H+ + Adenylosuccinate  (cytosol)
   Genes: DESACI_RS22330

15. N6-(1,2-dicarboxyethyl)AMP AMP-lyase (fumarate-forming), EC 4.3.2.2
   Adenylosuccinate <=> AMP + Fumarate  (cytosol)
   Genes: DESACI_RS04210 and DESACI_RS22335

16. 1-(5'-Phosphoribosyl)-5-amino-4-(N-succinocarboxamide)-imidazole AMP-lyase, EC 4.3.2.2
   SAICAR <=> H+ + Fumarate + AICAR  (cytosol)
   Genes: DESACI_RS04210 and DESACI_RS22335

17. 10-Formyltetrahydrofolate:5'-phosphoribosyl-5-amino-4-imidazolecarboxamide formyltransferase, EC 2.1.2.3
   10-Formyltetrahydrofolate + AICAR <=> Tetrahydrofolate + FAICAR  (cytosol)
   Genes: DESACI_RS04235

18. 10-Formyltetrahydrofolate:5'-phosphoribosylglycinamide formyltransferase, EC 2.1.2.2
   10-Formyltetrahydrofolate + GAR <=> H+ + Tetrahydrofolate + N-Formyl-GAR  (cytosol)
   Genes: DESACI_RS04230

19. 5'-Phosphoribosylformylglycinamide:L-glutamine amido-ligase (ADP-forming), EC 6.3.5.3
   H2O + ATP + L-Glutamine + N-Formyl-GAR => ADP + Phosphate + L-Glutamate + H+ + 5'-Phosphoribosylformylglycinamidine  (cytosol)
   Genes: DESACI_RS11370

20. IMP 1,2-hydrolase (decyclizing), EC 2.1.2.3, 3.5.4.10
   H2O + IMP <=> FAICAR  (cytosol)
   Genes: DESACI_RS04235

21. Inosine 5'-monophosphate phosphohydrolase, EC 3.1.3.5, 3.1.3.99
   H2O + IMP => Phosphate + Inosine  (cytosol)
   Genes: DESACI_RS13740

22. IMP:NAD+ oxidoreductase, EC 1.1.1.205
   H2O + NAD + IMP <=> NADH + H+ + XMP  (cytosol)
   Genes: DESACI_RS15085 and DESACI_RS15235 and DESACI_RS13960 and DESACI_RS01240

23. Xanthosine-5'-phosphate:L-glutamine amido-ligase (AMP-forming), EC 6.3.5.2
   H2O + ATP + L-Glutamine + XMP => PPi + AMP + L-Glutamate + 3 H+ + GMP  (cytosol)
   Genes: DESACI_RS04180

24. Xanthosine 5'-phosphate phosphohydrolase, EC 3.1.3.5
   H2O + XMP => Phosphate + Xanthosine  (cytosol)
   Genes: DESACI_RS13740

25. Xanthosine:orthophosphate ribosyltransferase, EC 2.4.2.-, 2.4.2.1
   Phosphate + Xanthosine <=> XAN + Ribose 1-phosphate  (cytosol)
   Genes: DESACI_RS11290 and DESACI_RS01010

26. hypoxanthine:NAD+ oxidoreductase, EC 1.17.1.4
   H2O + NAD + HYXN <=> NADH + H+ + XAN  (cytosol)
   Genes: (DESACI_RS09840 and DESACI_RS09835 and DESACI_RS09805 and DESACI_RS12750 and DESACI_RS12900 and DESACI_RS09730) or (DESACI_RS04940 and DESACI_RS09825 and DESACI_RS09735) or (DESACI_RS09830 and DESACI_RS12900 and DESACI_RS09740)

27. xanthine:NAD+ oxidoreductase, EC 1.1.1.204, 1.17.1.4
   H2O + NAD + XAN => NADH + H+ + Urate  (cytosol)
   Genes: DESACI_RS09830 and DESACI_RS09840 and DESACI_RS09835 and DESACI_RS09825 and DESACI_RS12750 and DESACI_RS09805 and DESACI_RS09740 and DESACI_RS12900 and DESACI_RS04940 and DESACI_RS09730 and DESACI_RS09735

28. XMP:pyrophosphate phosphoribosyltransferase, EC 2.4.2.22, 2.4.2.8
   PRPP + XAN => PPi + H+ + XMP  (cytosol)
   Genes: DESACI_RS04175 or DESACI_RS02155

29. Adenosine:phosphate alpha-D-ribosyltransferase, EC 2.4.2.1
   Phosphate + Adenosine <=> Adenine + Ribose 1-phosphate  (cytosol)
   Genes: DESACI_RS11290 and DESACI_RS01010

30. Adenine aminohydrolase, EC 3.5.4.2
   H2O + H+ + Adenine => NH3 + HYXN  (cytosol)
   Genes: DESACI_RS09855

31. Deoxyinosine:orthophosphate ribosyltransferase, EC 2.4.2.1, 2.4.2.4
   Phosphate + Deoxyinosine <=> HYXN + deoxyribose-1-phosphate  (cytosol)
   Genes: DESACI_RS11290 and DESACI_RS01010

32. Deoxyadenosine:orthophosphate ribosyltransferase, EC 2.4.2.1
   Phosphate + Deoxyadenosine <=> Adenine + deoxyribose-1-phosphate  (cytosol)
   Genes: DESACI_RS11290 and DESACI_RS01010

33. AMP:diphosphate phospho-D-ribosyltransferase, EC 2.4.2.7, 2.4.2.8
   PRPP + Adenine => PPi + AMP + H+  (cytosol)
   Genes: DESACI_RS16550 and DESACI_RS00260

34. rxn04457
   5-Hydroxy-2-oxo-4-ureido-2,5-dihydro-1H-imidazole-5-carboxylate => CO2 + (R)-Allantoin  (cytosol)

35. 5-phosphoribosylamine:diphosphate phospho-alpha-D-ribosyltransferase (glutamate-amidating), EC 2.4.2.14
   H2O + L-Glutamine + PRPP => PPi + L-Glutamate + H+ + 5-Phosphoribosylamine  (cytosol)
   Genes: DESACI_RS11840 and DESACI_RS04220

36. 5-Phospho-D-ribosylamine:glycine ligase (ADP-forming), EC 6.3.4.13
   ATP + Glycine + 5-Phosphoribosylamine => ADP + Phosphate + H+ + GAR  (cytosol)
   Genes: DESACI_RS04240

37. ATP:GDP phosphotransferase, EC 2.7.4.6
   ATP + GDP <=> ADP + GTP  (cytosol)
   Genes: DESACI_RS00365

38. Adenosine 5'-monophosphate phosphohydrolase, EC 3.1.3.5
   H2O + AMP => Phosphate + Adenosine  (cytosol)
   Genes: DESACI_RS13740

39. ATP:(d)GMP phosphotransferase, EC 2.7.4.12, 2.7.4.8
   ATP + H+ + dGMP <=> ADP + dGDP  (cytosol)
   Genes: DESACI_RS17650

40. ATP:dGDP phosphotransferase, EC 2.7.4.6
   ATP + dGDP <=> ADP + dGTP  (cytosol)
   Genes: DESACI_RS00365

41. 1-(5-Phosphoribosyl)-5-amino-4-carboxyimidazole:L-aspartate ligase (ADP-forming), EC 6.3.2.6
   ATP + L-Aspartate + 5'-Phosphoribosyl-4-carboxy-5-aminoimidazole => ADP + Phosphate + H+ + SAICAR  (cytosol)
   Genes: DESACI_RS04215

42. ATP:IDP phosphotransferase, EC 2.7.4.6
   ATP + IDP <=> ADP + ITP  (cytosol)
   Genes: DESACI_RS00365

43. ADPribose ribophosphohydrolase, EC 3.6.1.-, 3.6.1.13, 3.6.1.21
   H2O + ADPribose => AMP + 2 H+ + ribose-5-phosphate  (cytosol)
   Genes: DESACI_RS15810

44. ATP:GTP 3'-diphosphotransferase, EC 2.7.6.5
   ATP + GTP <=> AMP + 2 H+ + Guanosine 5'-triphosphate,3'-diphosphate  (cytosol)
   Genes: DESACI_RS16545

45. ATP diphosphate-lyase (cyclizing; 3',5'-cyclic-AMP-forming), EC 4.6.1.1
   ATP => PPi + H+ + cAMP  (cytosol)
   Genes: (DESACI_RS02695 and DESACI_RS21670 and DESACI_RS22680 and DESACI_RS12605 and DESACI_RS17580) or (DESACI_RS02695 and DESACI_RS21670 and DESACI_RS22680 and DESACI_RS12605 and DESACI_RS17580)

46. ATP:dAMP phosphotransferase, EC 2.7.4.11, 2.7.4.3
   ATP + H+ + dAMP <=> ADP + dADP  (cytosol)
   Genes: DESACI_RS02495

47. ATP:dADP phosphotransferase, EC 2.7.4.6
   ATP + dADP <=> ADP + dATP  (cytosol)
   Genes: DESACI_RS00365

48. 2'-Deoxyadenosine 5'-monophosphate phosphohydrolase, EC 3.1.3.5
   H2O + dAMP => Phosphate + Deoxyadenosine  (cytosol)
   Genes: DESACI_RS13740

49. ATP:carbamate phosphotransferase, EC 2.7.2.2
   ATP + CO2 + NH3 <=> ADP + 2 H+ + Carbamoylphosphate  (cytosol)
   Genes: DESACI_RS09795

50. 2'-Deoxyadenosine 5'-triphosphate:oxydized-thioredoxin 2'-oxidoreductase, EC 1.17.4.2
   ATP + trdrd => H2O + dATP + trdox  (cytosol)

Genes: DESACI_RS04175, DESACI_RS11290, DESACI_RS01010, DESACI_RS04210, DESACI_RS22335, DESACI_RS09840, DESACI_RS09835, DESACI_RS09805, DESACI_RS12750, DESACI_RS12900, DESACI_RS09730, DESACI_RS04940, DESACI_RS09825, DESACI_RS09735, DESACI_RS09830, DESACI_RS09740, DESACI_RS20350, DESACI_RS20985, DESACI_RS02495, DESACI_RS09855, DESACI_RS13740, DESACI_RS04205, DESACI_RS04180, DESACI_RS16550, DESACI_RS00260, DESACI_RS11840, DESACI_RS04220, DESACI_RS00365, DESACI_RS22330, DESACI_RS18950, DESACI_RS17650, DESACI_RS04215, DESACI_RS02155, DESACI_RS04235, DESACI_RS15810, DESACI_RS04240, DESACI_RS16545, DESACI_RS02695, DESACI_RS21670, DESACI_RS22680, DESACI_RS12605, DESACI_RS17580, DESACI_RS04225, DESACI_RS15085, DESACI_RS15235, DESACI_RS13960, DESACI_RS01240, DESACI_RS11370, DESACI_RS09795, DESACI_RS04230